AGORA2 Escherichia coli P0301867 7: Transport, periplasmatic (part 1 of 6)
Organism: Escherichia coli P0301867 7
1143 reactions.

- 1,5-Diaminopentane [extracellular space] ⇌ 1,5-Diaminopentane [periplasm]. 1,5-Diaminopentane diffusion extracellular to periplasm, no gene assigned.
- 1,5-Diaminopentane [cytosol] + proton [periplasm] + L-lysine [periplasm] ⇌ 1,5-Diaminopentane [periplasm] + proton [cytosol] + L-lysine [cytosol]. Lysine/Cadaverine antiporter, periplasmatic, no gene assigned.
- proton [periplasm] + L-lysine [periplasm] ⇌ proton [cytosol] + L-lysine [cytosol]. L-lysine reversible transport via proton symport, periplasmatic, no gene assigned.
- proton [periplasm] + L-lysine [cytosol] → proton [cytosol] + L-lysine [periplasm]. L-lysine transport out via proton antiport (cytoplasm to extracellular), periplasmatic, no gene assigned.
- L-lysine [extracellular space] ⇌ L-lysine [periplasm]. L-lysine diffusion extracellular to periplasm, no gene assigned.
- 1,5-Diaminopentane [cytosol] → 1,5-Diaminopentane [periplasm]. 1,5-Diaminopentane (cadaverine) export, periplasmatic, no gene assigned.
- 1-hydroxy S-ibuprofen-glucuronide [extracellular space] ⇌ 1-hydroxy S-ibuprofen-glucuronide [periplasm]. 1-hydroxy S-ibuprofen-glucuronide diffusion extracellular to periplasm, no gene assigned.
- 1-hydroxy S-ibuprofen-glucuronide [periplasm] + proton [periplasm] → 1-hydroxy S-ibuprofen-glucuronide [cytosol] + proton [cytosol]. Glucuronate transport in via proton symport (in),1-hydroxy S-ibuprofen-glucuronide, periplasmatic, no gene assigned.
- 1-hydroxy S-ibuprofen [cytosol] → 1-hydroxy S-ibuprofen [periplasm]. beta-glucuronidase reaction product export,1-hydroxy S-ibuprofen, periplasmatic, no gene assigned.
- 1-hydroxy S-ibuprofen [extracellular space] ⇌ 1-hydroxy S-ibuprofen [periplasm]. 1-hydroxy S-ibuprofen diffusion extracellular to periplasm, no gene assigned.
- 1-OH-midazolam-glucuronide [extracellular space] ⇌ 1-OH-midazolam-glucuronide [periplasm]. 1-OH-midazolam-glucuronide diffusion extracellular to periplasm, no gene assigned.
- 1-OH-midazolam-glucuronide [periplasm] + proton [periplasm] → 1-OH-midazolam-glucuronide [cytosol] + proton [cytosol]. Glucuronate transport in via proton symport 1-OH-midazolam-glucuronide, periplasmatic, no gene assigned.
- 1-OH-midazolam [cytosol] → 1-OH-midazolam [periplasm]. beta-glucuronidase reaction product export 1-OH-midazolam, periplasmatic, no gene assigned.
- 1-OH-midazolam [extracellular space] ⇌ 1-OH-midazolam [periplasm]. 1-OH-midazolam diffusion extracellular to periplasm, no gene assigned.
- 2-Dehydro-3-deoxy-D-gluconate [extracellular space] ⇌ 2-Dehydro-3-deoxy-D-gluconate [periplasm]. 2-Dehydro-3-deoxy-D-gluconate diffusion extracellular to periplasm, no gene assigned.
- 2-Dehydro-3-deoxy-D-gluconate [periplasm] + proton [periplasm] ⇌ 2-Dehydro-3-deoxy-D-gluconate [cytosol] + proton [cytosol]. 2-dehydro-3-deoxy-D-gluconate transport via proton symport, reversible, periplasmatic, no gene assigned.
- 2-Demethylmenaquinone 8 [extracellular space] ⇌ 2-Demethylmenaquinone 8 [periplasm]. 2-Demethylmenaquinone 8 diffusion extracellular to periplasm, no gene assigned.
- 2-Demethylmenaquinone 8 [periplasm] + ATP [cytosol] + Water [cytosol] → 2-Demethylmenaquinone 8 [cytosol] + ADP [cytosol] + proton [cytosol] + hydrogenphosphate [cytosol]. 2-Demethylmenaquinone 8 uptake via ABC transporter, periplasmatic, no gene assigned.
- 2-hydroxy-atorvastatin-acyl-glucuronide [extracellular space] ⇌ 2-hydroxy-atorvastatin-acyl-glucuronide [periplasm]. 2-hydroxy-atorvastatin-acyl-glucuronide diffusion extracellular to periplasm, no gene assigned.
- 2-hydroxy-atorvastatin-acyl-glucuronide [periplasm] + proton [periplasm] → 2-hydroxy-atorvastatin-acyl-glucuronide [cytosol] + proton [cytosol]. Glucuronate transport in via proton symport 2-hydroxy-atorvastatin-acyl-glucuronide, periplasmatic, no gene assigned.
- 2-hydroxy-atorvastatin-acid / ortho-hydroxy-atorvastatin acid [cytosol] → 2-hydroxy-atorvastatin-acid / ortho-hydroxy-atorvastatin acid [periplasm]. beta-glucuronidase reaction product export 2-hydroxy-atorvastatin-acid / ortho-hydroxy-atorvastatin acid, periplasmatic, no gene assigned.
- 2-hydroxy-atorvastatin-acid / ortho-hydroxy-atorvastatin acid [extracellular space] ⇌ 2-hydroxy-atorvastatin-acid / ortho-hydroxy-atorvastatin acid [periplasm]. 2-hydroxy-atorvastatin-acid / ortho-hydroxy-atorvastatin acid diffusion extracellular to periplasm, no gene assigned.
- 2-hydroxy-atorvastatin-lactone-glucuronide [extracellular space] ⇌ 2-hydroxy-atorvastatin-lactone-glucuronide [periplasm]. 2-hydroxy-atorvastatin-lactone-glucuronide diffusion extracellular to periplasm, no gene assigned.
- 2-hydroxy-atorvastatin-lactone-glucuronide [periplasm] + proton [periplasm] → 2-hydroxy-atorvastatin-lactone-glucuronide [cytosol] + proton [cytosol]. Glucuronate transport in via proton symport 2-hydroxy-atorvastatin-lactone-glucuronide, periplasmatic, no gene assigned.
- 2-hydroxy-atorvastatin-lactone / ortho-hydroxy-atorvastatin lactone [cytosol] → 2-hydroxy-atorvastatin-lactone / ortho-hydroxy-atorvastatin lactone [periplasm]. beta-glucuronidase reaction product export 2-hydroxy-atorvastatin-lactone / ortho-hydroxy-atorvastatin lactone, periplasmatic, no gene assigned.
- 2-hydroxy-atorvastatin-lactone / ortho-hydroxy-atorvastatin lactone [extracellular space] ⇌ 2-hydroxy-atorvastatin-lactone / ortho-hydroxy-atorvastatin lactone [periplasm]. 2-hydroxy-atorvastatin-lactone / ortho-hydroxy-atorvastatin lactone diffusion extracellular to periplasm, no gene assigned.
- 2-hydroxy S-ibuprofen-glucuronide [extracellular space] ⇌ 2-hydroxy S-ibuprofen-glucuronide [periplasm]. 2-hydroxy S-ibuprofen-glucuronide diffusion extracellular to periplasm, no gene assigned.
- 2-hydroxy S-ibuprofen-glucuronide [periplasm] + proton [periplasm] → 2-hydroxy S-ibuprofen-glucuronide [cytosol] + proton [cytosol]. Glucuronate transport in via proton symport (in),2-hydroxy S-ibuprofen-glucuronide, periplasmatic, no gene assigned.
- 2-hydroxy-S-ibuprofen [cytosol] → 2-hydroxy-S-ibuprofen [periplasm]. beta-glucuronidase reaction product export,2-hydroxy-S-ibuprofen, periplasmatic, no gene assigned.
- 2-hydroxy-S-ibuprofen [extracellular space] ⇌ 2-hydroxy-S-ibuprofen [periplasm]. 2-hydroxy-S-ibuprofen diffusion extracellular to periplasm, no gene assigned.
- 2-Hydroxyphenylacetate [extracellular space] ⇌ 2-Hydroxyphenylacetate [periplasm]. 2-Hydroxyphenylacetate diffusion extracellular to periplasm, no gene assigned.
- 2-Hydroxyphenylacetate [periplasm] + proton [periplasm] ⇌ 2-Hydroxyphenylacetate [cytosol] + proton [cytosol]. 2-Hydroxyphenylacetate transport in via proton symport reversible, periplasmatic, no gene assigned.
- 2-Oxobutanoate [extracellular space] ⇌ 2-Oxobutanoate [periplasm]. 2-Oxobutanoate diffusion extracellular to periplasm, no gene assigned.
- 2-Oxobutanoate [periplasm] + proton [periplasm] ⇌ 2-Oxobutanoate [cytosol] + proton [cytosol]. 2-Oxobutanoate transport via proton symport, reversible, periplasmatic, no gene assigned.
- 2-Hydroxy Carbamazepine Glucuronide [extracellular space] ⇌ 2-Hydroxy Carbamazepine Glucuronide [periplasm]. 2-Hydroxy Carbamazepine Glucuronide diffusion extracellular to periplasm, no gene assigned.
- 2-Hydroxy Carbamazepine Glucuronide [periplasm] + proton [periplasm] → 2-Hydroxy Carbamazepine Glucuronide [cytosol] + proton [cytosol]. Glucuronate transport in via proton symport 2-Hydroxy Carbamazepine Glucuronide, periplasmatic, no gene assigned.
- 2-Hydroxycarbamazepine [cytosol] → 2-Hydroxycarbamazepine [periplasm]. beta-glucuronidase reaction product export 2-Hydroxycarbamazepine, periplasmatic, no gene assigned.
- 2-Hydroxycarbamazepine [extracellular space] ⇌ 2-Hydroxycarbamazepine [periplasm]. 2-Hydroxycarbamazepine diffusion extracellular to periplasm, no gene assigned.
- 2-Hydroxymetronidazole Glucuronide [extracellular space] ⇌ 2-Hydroxymetronidazole Glucuronide [periplasm]. 2-Hydroxymetronidazole Glucuronide diffusion extracellular to periplasm, no gene assigned.
- 2-Hydroxymetronidazole Glucuronide [periplasm] + proton [periplasm] → 2-Hydroxymetronidazole Glucuronide [cytosol] + proton [cytosol]. Glucuronate transport in via proton symport 2-Hydroxymetronidazole Glucuronide, periplasmatic, no gene assigned.
- 2-Hydroxymetronidazole [cytosol] → 2-Hydroxymetronidazole [periplasm]. beta-glucuronidase reaction product export 2-Hydroxymetronidazole, periplasmatic, no gene assigned.
- 2-Hydroxymetronidazole [extracellular space] ⇌ 2-Hydroxymetronidazole [periplasm]. 2-Hydroxymetronidazole diffusion extracellular to periplasm, no gene assigned.
- L-dopa [extracellular space] ⇌ L-dopa [periplasm]. L-dopa diffusion extracellular to periplasm, no gene assigned.
- L-dopa [periplasm] + Dopamine [cytosol] ⇌ L-dopa [cytosol] + Dopamine [periplasm]. L-Dopa/Dopamine antiport, periplasmatic, no gene assigned.
- Dopamine [extracellular space] ⇌ Dopamine [periplasm]. Dopamine diffusion extracellular to periplasm, no gene assigned.
- 3-hydroxy S-ibuprofen-glucuronide [extracellular space] ⇌ 3-hydroxy S-ibuprofen-glucuronide [periplasm]. 3-hydroxy S-ibuprofen-glucuronide diffusion extracellular to periplasm, no gene assigned.
- 3-hydroxy S-ibuprofen-glucuronide [periplasm] + proton [periplasm] → 3-hydroxy S-ibuprofen-glucuronide [cytosol] + proton [cytosol]. Glucuronate transport in via proton symport (in),3-hydroxy S-ibuprofen-glucuronide, periplasmatic, no gene assigned.
- 3-hydroxy S-ibuprofen [cytosol] → 3-hydroxy S-ibuprofen [periplasm]. beta-glucuronidase reaction product export,3-hydroxy S-ibuprofen, periplasmatic, no gene assigned.
- 3-hydroxy S-ibuprofen [extracellular space] ⇌ 3-hydroxy S-ibuprofen [periplasm]. 3-hydroxy S-ibuprofen diffusion extracellular to periplasm, no gene assigned.
- 3-methoxy-acetaminophen [cytosol] → 3-methoxy-acetaminophen [periplasm]. beta-glucuronidase reaction product export 3-methoxy-acetaminophen, periplasmatic, no gene assigned.
- 3-methoxy-acetaminophen [extracellular space] ⇌ 3-methoxy-acetaminophen [periplasm]. 3-methoxy-acetaminophen diffusion extracellular to periplasm, no gene assigned.
- 3-Hydroxy Carbamazepine Glucuronide [extracellular space] ⇌ 3-Hydroxy Carbamazepine Glucuronide [periplasm]. 3-Hydroxy Carbamazepine Glucuronide diffusion extracellular to periplasm, no gene assigned.
- 3-Hydroxy Carbamazepine Glucuronide [periplasm] + proton [periplasm] → 3-Hydroxy Carbamazepine Glucuronide [cytosol] + proton [cytosol]. Glucuronate transport in via proton symport 3-Hydroxy Carbamazepine Glucuronide, periplasmatic, no gene assigned.
- 3-Hydroxycarbamazepine [cytosol] → 3-Hydroxycarbamazepine [periplasm]. beta-glucuronidase reaction product export 3-Hydroxycarbamazepine, periplasmatic, no gene assigned.
- 3-Hydroxycarbamazepine [extracellular space] ⇌ 3-Hydroxycarbamazepine [periplasm]. 3-Hydroxycarbamazepine diffusion extracellular to periplasm, no gene assigned.
- 3-Hydroxydesloratadine Glucuronide [extracellular space] ⇌ 3-Hydroxydesloratadine Glucuronide [periplasm]. 3-Hydroxydesloratadine Glucuronide diffusion extracellular to periplasm, no gene assigned.
- 3-Hydroxydesloratadine Glucuronide [periplasm] + proton [periplasm] → 3-Hydroxydesloratadine Glucuronide [cytosol] + proton [cytosol]. Glucuronate transport in via proton symport 3-Hydroxydesloratadine Glucuronide, periplasmatic, no gene assigned.
- 3-Hydroxydesloratadine [cytosol] → 3-Hydroxydesloratadine [periplasm]. beta-glucuronidase reaction product export 3-Hydroxydesloratadine, periplasmatic, no gene assigned.
- 3-Hydroxydesloratadine [extracellular space] ⇌ 3-Hydroxydesloratadine [periplasm]. 3-Hydroxydesloratadine diffusion extracellular to periplasm, no gene assigned.
- 3-Hydroxy N-Desethylamiodarone Glucuronide (3-Hydroxy_MDEA_Glc) (M15) [extracellular space] ⇌ 3-Hydroxy N-Desethylamiodarone Glucuronide (3-Hydroxy_MDEA_Glc) (M15) [periplasm]. 3-Hydroxy N-Desethylamiodarone Glucuronide (3-Hydroxy_MDEA_Glc) (M15) diffusion extracellular to periplasm, no gene assigned.
- 3-Hydroxy N-Desethylamiodarone Glucuronide (3-Hydroxy_MDEA_Glc) (M15) [periplasm] + proton [periplasm] → 3-Hydroxy N-Desethylamiodarone Glucuronide (3-Hydroxy_MDEA_Glc) (M15) [cytosol] + proton [cytosol]. Glucuronate transport in via proton symport 3-Hydroxy N-Desethylamiodarone Glucuronide (3-Hydroxy_MDEA_Glc) (M15), periplasmatic, no gene assigned.
- 3-Hydroxy N-Desethylamiodarone (3-Hydroxy_MDEA) (M8) [cytosol] → 3-Hydroxy N-Desethylamiodarone (3-Hydroxy_MDEA) (M8) [periplasm]. beta-glucuronidase reaction product export 3-Hydroxy N-Desethylamiodarone (3-Hydroxy_MDEA) (M8), periplasmatic, no gene assigned.
- 3-Hydroxy N-Desethylamiodarone (3-Hydroxy_MDEA) (M8) [extracellular space] ⇌ 3-Hydroxy N-Desethylamiodarone (3-Hydroxy_MDEA) (M8) [periplasm]. 3-Hydroxy N-Desethylamiodarone (3-Hydroxy_MDEA) (M8) diffusion extracellular to periplasm, no gene assigned.
- 3-Hydroxymorphinan O-Glucuronide [extracellular space] ⇌ 3-Hydroxymorphinan O-Glucuronide [periplasm]. 3-Hydroxymorphinan O-Glucuronide diffusion extracellular to periplasm, no gene assigned.
- 3-Hydroxymorphinan O-Glucuronide [periplasm] + proton [periplasm] → 3-Hydroxymorphinan O-Glucuronide [cytosol] + proton [cytosol]. Glucuronate transport in via proton symport 3-Hydroxymorphinan O-Glucuronide, periplasmatic, no gene assigned.
- 3-Hydroxymorphinan [cytosol] → 3-Hydroxymorphinan [periplasm]. beta-glucuronidase reaction product export 3-Hydroxymorphinan, periplasmatic, no gene assigned.
- 3-Hydroxymorphinan [extracellular space] ⇌ 3-Hydroxymorphinan [periplasm]. 3-Hydroxymorphinan diffusion extracellular to periplasm, no gene assigned.
- 4-Aminobutanoate [extracellular space] ⇌ 4-Aminobutanoate [periplasm]. 4-Aminobutanoate diffusion extracellular to periplasm, no gene assigned.
- 4-Aminobutanoate [periplasm] + proton [periplasm] → 4-Aminobutanoate [cytosol] + proton [cytosol]. 4-aminobutyrate reversible transport in via proton symport, irreversible, periplasmatic, no gene assigned.
- 4-Aminobutanoate [cytosol] + L-glutamate [periplasm] ⇌ 4-Aminobutanoate [periplasm] + L-glutamate [cytosol]. 4-aminobutyrate/glutamate antiport, periplasmatic, no gene assigned.
- 4-Aminobenzoate [extracellular space] ⇌ 4-Aminobenzoate [periplasm]. 4-Aminobenzoate diffusion extracellular to periplasm, no gene assigned.
- 4-Aminobenzoate [periplasm] + proton [periplasm] → 4-Aminobenzoate [cytosol] + proton [cytosol]. 4-aminobenzoic acid transport via proton symport, periplasmatic, no gene assigned.
- 4-Dehydroxytempol 1-O-Glucuronide [extracellular space] ⇌ 4-Dehydroxytempol 1-O-Glucuronide [periplasm]. 4-Dehydroxytempol 1-O-Glucuronide diffusion extracellular to periplasm, no gene assigned.
- 4-Dehydroxytempol 1-O-Glucuronide [periplasm] + proton [periplasm] → 4-Dehydroxytempol 1-O-Glucuronide [cytosol] + proton [cytosol]. Glucuronate transport in via proton symport 4-Dehydroxytempol 1-O-Glucuronide, periplasmatic, no gene assigned.
- 4-Dehydroxytempol [cytosol] → 4-Dehydroxytempol [periplasm]. beta-glucuronidase reaction product export 4-Dehydroxytempol, periplasmatic, no gene assigned.
- 4-Dehydroxytempol [extracellular space] ⇌ 4-Dehydroxytempol [periplasm]. 4-Dehydroxytempol diffusion extracellular to periplasm, no gene assigned.
- 4-OH-midazolam-glucuronide [extracellular space] ⇌ 4-OH-midazolam-glucuronide [periplasm]. 4-OH-midazolam-glucuronide diffusion extracellular to periplasm, no gene assigned.
- 4-OH-midazolam-glucuronide [periplasm] + proton [periplasm] → 4-OH-midazolam-glucuronide [cytosol] + proton [cytosol]. Glucuronate transport in via proton symport 4-OH-midazolam-glucuronide, periplasmatic, no gene assigned.
- 4-OH-midazolam [cytosol] → 4-OH-midazolam [periplasm]. beta-glucuronidase reaction product export 4-OH-midazolam, periplasmatic, no gene assigned.
- 4-OH-midazolam [extracellular space] ⇌ 4-OH-midazolam [periplasm]. 4-OH-midazolam diffusion extracellular to periplasm, no gene assigned.
- 4-Hydroxydiclofenac Glucuronide [extracellular space] ⇌ 4-Hydroxydiclofenac Glucuronide [periplasm]. 4-Hydroxydiclofenac Glucuronide diffusion extracellular to periplasm, no gene assigned.
- 4-Hydroxydiclofenac Glucuronide [periplasm] + proton [periplasm] → 4-Hydroxydiclofenac Glucuronide [cytosol] + proton [cytosol]. Glucuronate transport in via proton symport 4-Hydroxydiclofenac Glucuronide, periplasmatic, no gene assigned.
- 4-Hydroxydiclofenac [cytosol] → 4-Hydroxydiclofenac [periplasm]. beta-glucuronidase reaction product export 4-Hydroxydiclofenac, periplasmatic, no gene assigned.
- 4-Hydroxydiclofenac [extracellular space] ⇌ 4-Hydroxydiclofenac [periplasm]. 4-Hydroxydiclofenac diffusion extracellular to periplasm, no gene assigned.
- 4-Hydroxybenzyl Ketoprofen Glucuronide [extracellular space] ⇌ 4-Hydroxybenzyl Ketoprofen Glucuronide [periplasm]. 4-Hydroxybenzyl Ketoprofen Glucuronide diffusion extracellular to periplasm, no gene assigned.
- 4-Hydroxybenzyl Ketoprofen Glucuronide [periplasm] + proton [periplasm] → 4-Hydroxybenzyl Ketoprofen Glucuronide [cytosol] + proton [cytosol]. Glucuronate transport in via proton symport 4-Hydroxybenzyl Ketoprofen Glucuronide, periplasmatic, no gene assigned.
- 4-Hydroxybenzyl Ketoprofen [cytosol] → 4-Hydroxybenzyl Ketoprofen [periplasm]. beta-glucuronidase reaction product export 4-Hydroxybenzyl Ketoprofen, periplasmatic, no gene assigned.
- 4-Hydroxybenzyl Ketoprofen [extracellular space] ⇌ 4-Hydroxybenzyl Ketoprofen [periplasm]. 4-Hydroxybenzyl Ketoprofen diffusion extracellular to periplasm, no gene assigned.
- 4-Hydroxy Levamisole Glucuronide [extracellular space] ⇌ 4-Hydroxy Levamisole Glucuronide [periplasm]. 4-Hydroxy Levamisole Glucuronide diffusion extracellular to periplasm, no gene assigned.
- 4-Hydroxy Levamisole Glucuronide [periplasm] + proton [periplasm] → 4-Hydroxy Levamisole Glucuronide [cytosol] + proton [cytosol]. Glucuronate transport in via proton symport 4-Hydroxy Levamisole Glucuronide, periplasmatic, no gene assigned.
- 4-Hydroxy Levamisole (M1) [cytosol] → 4-Hydroxy Levamisole (M1) [periplasm]. beta-glucuronidase reaction product export 4-Hydroxy Levamisole (M1), periplasmatic, no gene assigned.
- 4-Hydroxy Levamisole (M1) [extracellular space] ⇌ 4-Hydroxy Levamisole (M1) [periplasm]. 4-Hydroxy Levamisole (M1) diffusion extracellular to periplasm, no gene assigned.
- 4-Hydroxymethamphetamine Glucuronide [extracellular space] ⇌ 4-Hydroxymethamphetamine Glucuronide [periplasm]. 4-Hydroxymethamphetamine Glucuronide diffusion extracellular to periplasm, no gene assigned.
- 4-Hydroxymethamphetamine Glucuronide [periplasm] + proton [periplasm] → 4-Hydroxymethamphetamine Glucuronide [cytosol] + proton [cytosol]. Glucuronate transport in via proton symport 4-Hydroxymethamphetamine Glucuronide, periplasmatic, no gene assigned.
- 4-Hydroxymethamphetamine [cytosol] → 4-Hydroxymethamphetamine [periplasm]. beta-glucuronidase reaction product export 4-Hydroxymethamphetamine, periplasmatic, no gene assigned.
- 4-Hydroxymethamphetamine [extracellular space] ⇌ 4-Hydroxymethamphetamine [periplasm]. 4-Hydroxymethamphetamine diffusion extracellular to periplasm, no gene assigned.
- 4-Hydroxypropranolol Glucuronide [extracellular space] ⇌ 4-Hydroxypropranolol Glucuronide [periplasm]. 4-Hydroxypropranolol Glucuronide diffusion extracellular to periplasm, no gene assigned.
- 4-Hydroxypropranolol Glucuronide [periplasm] + proton [periplasm] → 4-Hydroxypropranolol Glucuronide [cytosol] + proton [cytosol]. Glucuronate transport in via proton symport 4-Hydroxypropranolol Glucuronide, periplasmatic, no gene assigned.
- 4-Hydroxypropanolol [cytosol] → 4-Hydroxypropanolol [periplasm]. beta-glucuronidase reaction product export 4-Hydroxypropanolol, periplasmatic, no gene assigned.
- 4-Hydroxypropanolol [extracellular space] ⇌ 4-Hydroxypropanolol [periplasm]. 4-Hydroxypropanolol diffusion extracellular to periplasm, no gene assigned.
- 4-Hydroxy Triazolam Glucuronide [extracellular space] ⇌ 4-Hydroxy Triazolam Glucuronide [periplasm]. 4-Hydroxy Triazolam Glucuronide diffusion extracellular to periplasm, no gene assigned.
- 4-Hydroxy Triazolam Glucuronide [periplasm] + proton [periplasm] → 4-Hydroxy Triazolam Glucuronide [cytosol] + proton [cytosol]. Glucuronate transport in via proton symport 4-Hydroxy Triazolam Glucuronide, periplasmatic, no gene assigned.
- 4-Hydroxytriazolam [cytosol] → 4-Hydroxytriazolam [periplasm]. beta-glucuronidase reaction product export 4-Hydroxytriazolam, periplasmatic, no gene assigned.
- 4-Hydroxytriazolam [extracellular space] ⇌ 4-Hydroxytriazolam [periplasm]. 4-Hydroxytriazolam diffusion extracellular to periplasm, no gene assigned.
- 4-Hydroxyvoriconazole Glucuronide [extracellular space] ⇌ 4-Hydroxyvoriconazole Glucuronide [periplasm]. 4-Hydroxyvoriconazole Glucuronide diffusion extracellular to periplasm, no gene assigned.
- 4-Hydroxyvoriconazole Glucuronide [periplasm] + proton [periplasm] → 4-Hydroxyvoriconazole Glucuronide [cytosol] + proton [cytosol]. Glucuronate transport in via proton symport 4-Hydroxyvoriconazole Glucuronide, periplasmatic, no gene assigned.
- 4-Hydroxyvoriconazole [cytosol] → 4-Hydroxyvoriconazole [periplasm]. beta-glucuronidase reaction product export 4-Hydroxyvoriconazole, periplasmatic, no gene assigned.
- 4-Hydroxyvoriconazole [extracellular space] ⇌ 4-Hydroxyvoriconazole [periplasm]. 4-Hydroxyvoriconazole diffusion extracellular to periplasm, no gene assigned.
- 5-Aminosalicylic Acid (Mesalamine) [extracellular space] ⇌ 5-Aminosalicylic Acid (Mesalamine) [periplasm]. 5-aminosalicylic acid (Mesalamine) diffusion extracellular to periplasm, no gene assigned.
- 5-Aminosalicylic Acid (Mesalamine) [periplasm] ⇌ 5-Aminosalicylic Acid (Mesalamine) [cytosol]. 5-aminosalicylic acid permease, periplasmatic, no gene assigned.
- 5-Fluorouracil [extracellular space] ⇌ 5-Fluorouracil [periplasm]. 5-Fluorouracil diffusion extracellular to periplasm, no gene assigned.
- 5-Fluorouracil [periplasm] ⇌ 5-Fluorouracil [cytosol]. 5-Fluorouracil transport via Faciliated Diffusion, periplasmatic, no gene assigned.
- 5-Methyltetrahydrofolate [extracellular space] ⇌ 5-Methyltetrahydrofolate [periplasm]. 5-Methyltetrahydrofolate diffusion extracellular to periplasm, no gene assigned.
- 5-hydroxy-fluvastatin-glucuronide [extracellular space] ⇌ 5-hydroxy-fluvastatin-glucuronide [periplasm]. 5-hydroxy-fluvastatin-glucuronide diffusion extracellular to periplasm, no gene assigned.
- 5-hydroxy-fluvastatin-glucuronide [periplasm] + proton [periplasm] → 5-hydroxy-fluvastatin-glucuronide [cytosol] + proton [cytosol]. Glucuronate transport in via proton symport 5-hydroxy-fluvastatin-glucuronide, periplasmatic, no gene assigned.
- 5-hydroxy-fluvastatin [cytosol] → 5-hydroxy-fluvastatin [periplasm]. beta-glucuronidase reaction product export 5-hydroxy-fluvastatin, periplasmatic, no gene assigned.
- 5-hydroxy-fluvastatin [extracellular space] ⇌ 5-hydroxy-fluvastatin [periplasm]. 5-hydroxy-fluvastatin diffusion extracellular to periplasm, no gene assigned.
- 5-Hydroxy-Sulfapyridine-O-Glucuronide [extracellular space] ⇌ 5-Hydroxy-Sulfapyridine-O-Glucuronide [periplasm]. 5-Hydroxy-Sulfapyridine-O-Glucuronide diffusion extracellular to periplasm, no gene assigned.
- 5-Hydroxy-Sulfapyridine-O-Glucuronide [periplasm] + proton [periplasm] → 5-Hydroxy-Sulfapyridine-O-Glucuronide [cytosol] + proton [cytosol]. Glucuronate transport in via proton symport 5-Hydroxy-Sulfapyridine-O-Glucuronide, periplasmatic, no gene assigned.
- 5-Hydroxy-Sulfapyridine [cytosol] → 5-Hydroxy-Sulfapyridine [periplasm]. beta-glucuronidase reaction product export 5-Hydroxy-Sulfapyridine, periplasmatic, no gene assigned.
- 5-Hydroxy-Sulfapyridine [extracellular space] ⇌ 5-Hydroxy-Sulfapyridine [periplasm]. 5-Hydroxy-Sulfapyridine diffusion extracellular to periplasm, no gene assigned.
- 6-beta-OH-gliclazide-glucuronide [extracellular space] ⇌ 6-beta-OH-gliclazide-glucuronide [periplasm]. 6-beta-OH-gliclazide-glucuronide diffusion extracellular to periplasm, no gene assigned.
- 6-beta-OH-gliclazide-glucuronide [periplasm] + proton [periplasm] → 6-beta-OH-gliclazide-glucuronide [cytosol] + proton [cytosol]. Glucuronate transport in via proton symport 6-beta-OH-gliclazide-glucuronide, periplasmatic, no gene assigned.
- 6-beta-OH-gliclazide [cytosol] → 6-beta-OH-gliclazide [periplasm]. beta-glucuronidase reaction product export 6-beta-OH-gliclazide, periplasmatic, no gene assigned.
- 6-beta-OH-gliclazide [extracellular space] ⇌ 6-beta-OH-gliclazide [periplasm]. 6-beta-OH-gliclazide diffusion extracellular to periplasm, no gene assigned.
- 6-hydroxy-fluvastatin-glucuronide [extracellular space] ⇌ 6-hydroxy-fluvastatin-glucuronide [periplasm]. 6-hydroxy-fluvastatin-glucuronide diffusion extracellular to periplasm, no gene assigned.
- 6-hydroxy-fluvastatin-glucuronide [periplasm] + proton [periplasm] → 6-hydroxy-fluvastatin-glucuronide [cytosol] + proton [cytosol]. Glucuronate transport in via proton symport 6-hydroxy-fluvastatin-glucuronide, periplasmatic, no gene assigned.
- 6-hydroxy-fluvastatin [cytosol] → 6-hydroxy-fluvastatin [periplasm]. beta-glucuronidase reaction product export 6-hydroxy-fluvastatin, periplasmatic, no gene assigned.
- 6-hydroxy-fluvastatin [extracellular space] ⇌ 6-hydroxy-fluvastatin [periplasm]. 6-hydroxy-fluvastatin diffusion extracellular to periplasm, no gene assigned.
- 7-Aminoclonazepam [extracellular space] ⇌ 7-Aminoclonazepam [periplasm]. 7-Aminoclonazepam diffusion extracellular to periplasm, no gene assigned.
- 7-beta-OH-gliclazide-glucuronide [extracellular space] ⇌ 7-beta-OH-gliclazide-glucuronide [periplasm]. 7-beta-OH-gliclazide-glucuronide diffusion extracellular to periplasm, no gene assigned.
- 7-beta-OH-gliclazide-glucuronide [periplasm] + proton [periplasm] → 7-beta-OH-gliclazide-glucuronide [cytosol] + proton [cytosol]. Glucuronate transport in via proton symport (in),7-beta-OH-gliclazide-glucuronide, periplasmatic, no gene assigned.
- 7-beta-OH-gliclazide [cytosol] → 7-beta-OH-gliclazide [periplasm]. beta-glucuronidase reaction product export,7-beta-OH-gliclazide, periplasmatic, no gene assigned.
- 7-beta-OH-gliclazide [extracellular space] ⇌ 7-beta-OH-gliclazide [periplasm]. 7-beta-OH-gliclazide diffusion extracellular to periplasm, no gene assigned.
- 7-Dehydrochenodeoxycholate [extracellular space] ⇌ 7-Dehydrochenodeoxycholate [periplasm]. 7-Dehydrochenodeoxycholate diffusion extracellular to periplasm, no gene assigned.
- 3alpha,12alpha-Dihydroxy-7-oxo-5beta-cholanate [extracellular space] ⇌ 3alpha,12alpha-Dihydroxy-7-oxo-5beta-cholanate [periplasm]. 3alpha,12alpha-Dihydroxy-7-oxo-5beta-cholanate diffusion extracellular to periplasm, no gene assigned.
- 3alpha,12alpha-Dihydroxy-7-oxo-5beta-cholanate [periplasm] + proton [periplasm] ⇌ 3alpha,12alpha-Dihydroxy-7-oxo-5beta-cholanate [cytosol] + proton [cytosol]. Bile acid transport, 7-Dehydrocholate, periplasmatic, no gene assigned.
- 7-hydroxy-Efavirenz Glucuronide [extracellular space] ⇌ 7-hydroxy-Efavirenz Glucuronide [periplasm]. 7-hydroxy-Efavirenz Glucuronide diffusion extracellular to periplasm, no gene assigned.
- 7-hydroxy-Efavirenz Glucuronide [periplasm] + proton [periplasm] → 7-hydroxy-Efavirenz Glucuronide [cytosol] + proton [cytosol]. Glucuronate transport in via proton symport 7-hydroxy-Efavirenz Glucuronide, periplasmatic, no gene assigned.
- 7-hydroxy-Efavirenz [cytosol] → 7-hydroxy-Efavirenz [periplasm]. beta-glucuronidase reaction product export 7-hydroxy-Efavirenz, periplasmatic, no gene assigned.
- 7-hydroxy-Efavirenz [extracellular space] ⇌ 7-hydroxy-Efavirenz [periplasm]. 7-hydroxy-Efavirenz diffusion extracellular to periplasm, no gene assigned.
- 8,14-Dihydroxyefavirenz Glucuronide [extracellular space] ⇌ 8,14-Dihydroxyefavirenz Glucuronide [periplasm]. 8,14-Dihydroxyefavirenz Glucuronide diffusion extracellular to periplasm, no gene assigned.
- 8,14-Dihydroxyefavirenz Glucuronide [periplasm] + proton [periplasm] → 8,14-Dihydroxyefavirenz Glucuronide [cytosol] + proton [cytosol]. Glucuronate transport in via proton symport 8 14-Dihydroxyefavirenz Glucuronide, periplasmatic, no gene assigned.
- 8,14-Dihydroxyefavirenz [cytosol] → 8,14-Dihydroxyefavirenz [periplasm]. beta-glucuronidase reaction product export 8 14-Dihydroxyefavirenz, periplasmatic, no gene assigned.
- 8,14-Dihydroxyefavirenz [extracellular space] ⇌ 8,14-Dihydroxyefavirenz [periplasm]. 8,14-Dihydroxyefavirenz diffusion extracellular to periplasm, no gene assigned.
- 8-hydroxy-Efavirenz Glucuronide [extracellular space] ⇌ 8-hydroxy-Efavirenz Glucuronide [periplasm]. 8-hydroxy-Efavirenz Glucuronide diffusion extracellular to periplasm, no gene assigned.
- 8-hydroxy-Efavirenz Glucuronide [periplasm] + proton [periplasm] → 8-hydroxy-Efavirenz Glucuronide [cytosol] + proton [cytosol]. Glucuronate transport in via proton symport 8-hydroxy-Efavirenz Glucuronide, periplasmatic, no gene assigned.
- 8-hydroxy-Efavirenz [cytosol] → 8-hydroxy-Efavirenz [periplasm]. beta-glucuronidase reaction product export 8-hydroxy-Efavirenz, periplasmatic, no gene assigned.
- 8-hydroxy-Efavirenz [extracellular space] ⇌ 8-hydroxy-Efavirenz [periplasm]. 8-hydroxy-Efavirenz diffusion extracellular to periplasm, no gene assigned.
- N-Acetyl-5-Aminosalicylic Acid [cytosol] ⇌ N-Acetyl-5-Aminosalicylic Acid [periplasm]. N-Acetyl-5-Aminosalicylic Acid permease, periplasmatic, no gene assigned.
- N-Acetyl-5-Aminosalicylic Acid [extracellular space] ⇌ N-Acetyl-5-Aminosalicylic Acid [periplasm]. N-Acetyl-5-Aminosalicylic Acid diffusion extracellular to periplasm, no gene assigned.
- Acetoacetate [extracellular space] ⇌ Acetoacetate [periplasm]. acetoacetate diffusion extracellular to periplasm, no gene assigned.
- Acetoacetate [periplasm] + proton [periplasm] ⇌ Acetoacetate [cytosol] + proton [cytosol]. Acetoacetate Transport via Proton Symport, periplasmatic, no gene assigned.
- Acetaldehyde [extracellular space] ⇌ Acetaldehyde [periplasm]. acetaldehyde diffusion extracellular to periplasm, no gene assigned.
- Acetaldehyde [periplasm] ⇌ Acetaldehyde [cytosol]. Acetaldehyde Reversible Transport, periplasmatic, no gene assigned.
- N-acetyl-D-glucosamine [extracellular space] ⇌ N-acetyl-D-glucosamine [periplasm]. N-acetyl-D-glucosamine diffusion extracellular to periplasm, no gene assigned.
- N-acetyl-D-glucosamine [periplasm] + Phosphoenolpyruvate [cytosol] → N-acetyl-D-glucosamine 6-phosphate(2-) [cytosol] + Pyruvate [cytosol]. N-Acetyl-D-glucosamine transport via PEP:Pyr PTS, periplasmatic, no gene assigned.
- N-Acetylisoniazid [cytosol] ⇌ N-Acetylisoniazid [periplasm]. N-Acetylisoniazid permease, periplasmatic, no gene assigned.
- N-Acetylisoniazid [extracellular space] ⇌ N-Acetylisoniazid [periplasm]. N-Acetylisoniazid diffusion extracellular to periplasm, no gene assigned.
- Acetaminophen glucuronide [extracellular space] ⇌ Acetaminophen glucuronide [periplasm]. Acetaminophen glucuronide diffusion extracellular to periplasm, no gene assigned.
- Acetaminophen glucuronide [periplasm] + proton [periplasm] → Acetaminophen glucuronide [cytosol] + proton [cytosol]. Glucuronate transport in via proton symport Acetaminophen glucuronide, periplasmatic, no gene assigned.
- Acetaminophen Glucuronide [extracellular space] ⇌ Acetaminophen Glucuronide [periplasm]. Acetaminophen Glucuronide diffusion extracellular to periplasm, no gene assigned.
- Acetaminophen Glucuronide [periplasm] + proton [periplasm] → Acetaminophen Glucuronide [cytosol] + proton [cytosol]. Glucuronate transport in via proton symport Acetaminophen Glucuronide, periplasmatic, no gene assigned.
- acetaminophen/ paracetamol [cytosol] → acetaminophen/ paracetamol [periplasm]. beta-glucuronidase reaction product export Acetaminophen, periplasmatic, no gene assigned.
- acetaminophen/ paracetamol [extracellular space] ⇌ acetaminophen/ paracetamol [periplasm]. acetaminophen/ paracetamol diffusion extracellular to periplasm, no gene assigned.
- Acetyl 4-Aminobenzoylglycine Glucuronide [extracellular space] ⇌ Acetyl 4-Aminobenzoylglycine Glucuronide [periplasm]. Acetyl 4-Aminobenzoylglycine Glucuronide diffusion extracellular to periplasm, no gene assigned.
- Acetyl 4-Aminobenzoylglycine Glucuronide [periplasm] + proton [periplasm] → Acetyl 4-Aminobenzoylglycine Glucuronide [cytosol] + proton [cytosol]. Glucuronate transport in via proton symport Acetyl 4-Aminobenzoylglycine Glucuronide, periplasmatic, no gene assigned.
- Acetyl 4-Aminobenzoylglycine [cytosol] → Acetyl 4-Aminobenzoylglycine [periplasm]. beta-glucuronidase reaction product export Acetyl 4-Aminobenzoylglycine, periplasmatic, no gene assigned.
- Acetyl 4-Aminobenzoylglycine [extracellular space] ⇌ Acetyl 4-Aminobenzoylglycine [periplasm]. Acetyl 4-Aminobenzoylglycine diffusion extracellular to periplasm, no gene assigned.
- Acetate [extracellular space] ⇌ Acetate [periplasm]. acetate diffusion extracellular to periplasm, no gene assigned.
- Acetate [periplasm] ⇌ Acetate [cytosol]. acetate transporter, periplasmatic, no gene assigned.
- Adenosine [extracellular space] ⇌ Adenosine [periplasm]. Adenosine diffusion extracellular to periplasm, no gene assigned.
- Adenosine [periplasm] + proton [periplasm] ⇌ Adenosine [cytosol] + proton [cytosol]. Adenosine Transport Cnt3, periplasmatic, no gene assigned.
- Adenosylcobalamin [extracellular space] ⇌ Adenosylcobalamin [periplasm]. Adenosylcobalamin diffusion extracellular to periplasm, no gene assigned.
- Adenosylcobalamin [periplasm] + ATP [cytosol] + Water [cytosol] → Adenosylcobalamin [cytosol] + ADP [cytosol] + proton [cytosol] + hydrogenphosphate [cytosol]. Adenosylcobalamin transport via ABC system, periplasmatic, no gene assigned.
- Adenosylcobalamin [cytosol] → Adenosylcobalamin [periplasm]. Release of B12 by SIMPle Diffusion, periplasmatic, no gene assigned.
- 2-Oxoglutarate [extracellular space] ⇌ 2-Oxoglutarate [periplasm]. 2-Oxoglutarate diffusion extracellular to periplasm, no gene assigned.
- 2-Oxoglutarate [periplasm] + proton [periplasm] ⇌ 2-Oxoglutarate [cytosol] + proton [cytosol]. 2-oxoglutarate reversible transport via symport, periplasmatic, no gene assigned.